Nitrogen metabolism - Streptococcus pneumoniae ST556 (serotype 19F)
KEGG pathway snd00910
Organism: Streptococcus pneumoniae ST556 (serotype 19F) (Prokaryotes > Bacteria > Bacilli > Streptococcus)
The steps and any description are KEGG's general ones. This genome's genes are matched to them by orthology.
Class: Metabolism > Energy metabolism

Reactions:
* Carbamoyl phosphate => Carbamate. ATP + Carbamate <=> ADP + Carbamoyl phosphate (R01395, EC 2.7.2.2). Catalysed by carbamate kinase: MYY_2069.
* Ammonia => L-Glutamine. ATP + L-Glutamate + Ammonia <=> ADP + Orthophosphate + L-Glutamine (R00253, EC 6.3.1.2). Catalysed by glutamine synthetase: MYY_0568.
* L-Glutamate <=> Ammonia. L-Glutamate + NADP+ + H2O <=> 2-Oxoglutarate + Ammonia + NADPH + H+ (R00248, EC 1.4.1.4). Catalysed by glutamate dehydrogenase (NADP+): MYY_0937.
* CO2 => HCO3-. HCO3- + H+ <=> CO2 + H2O (R10092, EC 4.2.1.1). Catalysed by carbonic anhydrase: MYY_0100.
